A KEGG organism pathway
Organism: Magallana gigas (Pacific oyster) (Eukaryotes > Animals > other Protostomes > Mollusks) (part 1 of 11)
Projected from a reference pathway through KEGG orthologs, so not all of it need apply to this organism.

Reaction sequence 1
1) Acetyl-[acyl-carrier protein] + Malonyl-[acyl-carrier protein] <=> Acetoacetyl-[acp]. Acetyl-[acyl-carrier protein] + Malonyl-[acyl-carrier protein] <=> Acetoacetyl-[acp] + CO2 + Acyl-carrier protein (R04355, EC 2.3.1.179, 2.3.1.85). Catalysed by fatty acid synthase, animal type: 105318687, 105334039, 105338805; 3-oxoacyl-[acyl-carrier-protein] synthase II: 105333760.
2) Acetoacetyl-[acp] <=> (3R)-3-Hydroxybutanoyl-[acyl-carrier protein]. (3R)-3-Hydroxybutanoyl-[acyl-carrier protein] + NADP+ <=> Acetoacetyl-[acp] + NADPH + H+ (R04533, EC 2.3.1.85). Catalysed by fatty acid synthase, animal type: 105318687, 105334039, 105338805.
3) (3R)-3-Hydroxybutanoyl-[acyl-carrier protein] <=> But-2-enoyl-[acyl-carrier protein]. (3R)-3-Hydroxybutanoyl-[acyl-carrier protein] <=> But-2-enoyl-[acyl-carrier protein] + H2O (R04428, EC 2.3.1.85, 4.2.1.-). Catalysed by fatty acid synthase, animal type: 105318687, 105334039, 105338805; 3-hydroxyacyl-thioester dehydratase, animal type: 105340412.
4) But-2-enoyl-[acyl-carrier protein] <=> Butyryl-[acp]. Butyryl-[acp] + NADP+ <=> But-2-enoyl-[acyl-carrier protein] + NADPH + H+ (R04430, EC 2.3.1.85, 1.3.1.-). Catalysed by fatty acid synthase, animal type: 105318687, 105334039, 105338805; mitochondrial enoyl-[acyl-carrier protein] reductase / trans-2-enoyl-CoA reductase: 105348492.
5) Butyryl-[acp] + Malonyl-[acyl-carrier protein] <=> 3-Oxohexanoyl-[acp]. Butyryl-[acp] + Malonyl-[acyl-carrier protein] <=> 3-Oxohexanoyl-[acp] + CO2 + Acyl-carrier protein (R04952, EC 2.3.1.179, 2.3.1.85). Catalysed by fatty acid synthase, animal type: 105318687, 105334039, 105338805; 3-oxoacyl-[acyl-carrier-protein] synthase II: 105333760.
6) 3-Oxohexanoyl-[acp] <=> (3R)-3-Hydroxyhexanoyl-[acyl-carrier protein]. (3R)-3-Hydroxyhexanoyl-[acyl-carrier protein] + NADP+ <=> 3-Oxohexanoyl-[acp] + NADPH + H+ (R04953, EC 2.3.1.85). Catalysed by fatty acid synthase, animal type: 105318687, 105334039, 105338805.
7) (3R)-3-Hydroxyhexanoyl-[acyl-carrier protein] <=> trans-Hex-2-enoyl-[acp]. (3R)-3-Hydroxyhexanoyl-[acyl-carrier protein] <=> trans-Hex-2-enoyl-[acp] + H2O (R04954, EC 2.3.1.85, 4.2.1.-). Catalysed by fatty acid synthase, animal type: 105318687, 105334039, 105338805; 3-hydroxyacyl-thioester dehydratase, animal type: 105340412.
8) trans-Hex-2-enoyl-[acp] <=> Hexanoyl-[acp]. Hexanoyl-[acp] + NADP+ <=> trans-Hex-2-enoyl-[acp] + NADPH + H+ (R04956, EC 2.3.1.85, 1.3.1.-). Catalysed by fatty acid synthase, animal type: 105318687, 105334039, 105338805; mitochondrial enoyl-[acyl-carrier protein] reductase / trans-2-enoyl-CoA reductase: 105348492.
9) Hexanoyl-[acp] + Malonyl-[acyl-carrier protein] <=> 3-Oxooctanoyl-[acp]. Hexanoyl-[acp] + Malonyl-[acyl-carrier protein] <=> 3-Oxooctanoyl-[acp] + CO2 + Acyl-carrier protein (R04957, EC 2.3.1.179, 2.3.1.85). Catalysed by fatty acid synthase, animal type: 105318687, 105334039, 105338805; 3-oxoacyl-[acyl-carrier-protein] synthase II: 105333760.
10) 3-Oxooctanoyl-[acp] <=> (3R)-3-Hydroxyoctanoyl-[acyl-carrier protein]. (3R)-3-Hydroxyoctanoyl-[acyl-carrier protein] + NADP+ <=> 3-Oxooctanoyl-[acp] + NADPH + H+ (R04536, EC 2.3.1.85). Catalysed by fatty acid synthase, animal type: 105318687, 105334039, 105338805.
11) (3R)-3-Hydroxyoctanoyl-[acyl-carrier protein] <=> trans-Oct-2-enoyl-[acp]. (3R)-3-Hydroxyoctanoyl-[acyl-carrier protein] <=> trans-Oct-2-enoyl-[acp] + H2O (R04537, EC 2.3.1.85, 4.2.1.-). Catalysed by fatty acid synthase, animal type: 105318687, 105334039, 105338805; 3-hydroxyacyl-thioester dehydratase, animal type: 105340412.
12) trans-Oct-2-enoyl-[acp] <=> Octanoyl-[acp]. Octanoyl-[acp] + NADP+ <=> trans-Oct-2-enoyl-[acp] + NADPH + H+ (R04959, EC 2.3.1.85, 1.3.1.-). Catalysed by fatty acid synthase, animal type: 105318687, 105334039, 105338805; mitochondrial enoyl-[acyl-carrier protein] reductase / trans-2-enoyl-CoA reductase: 105348492.
13) Octanoyl-[acp] + Malonyl-[acyl-carrier protein] <=> 3-Oxodecanoyl-[acp]. Octanoyl-[acp] + Malonyl-[acyl-carrier protein] <=> 3-Oxodecanoyl-[acp] + CO2 + Acyl-carrier protein (R04960, EC 2.3.1.179, 2.3.1.85). Catalysed by fatty acid synthase, animal type: 105318687, 105334039, 105338805; 3-oxoacyl-[acyl-carrier-protein] synthase II: 105333760.
14) 3-Oxodecanoyl-[acp] <=> (3R)-3-Hydroxydecanoyl-[acyl-carrier protein]. (3R)-3-Hydroxydecanoyl-[acyl-carrier protein] + NADP+ <=> 3-Oxodecanoyl-[acp] + NADPH (R04534, EC 2.3.1.85). Catalysed by fatty acid synthase, animal type: 105318687, 105334039, 105338805.
15) (3R)-3-Hydroxydecanoyl-[acyl-carrier protein] <=> trans-Dec-2-enoyl-[acp]. (3R)-3-Hydroxydecanoyl-[acyl-carrier protein] <=> trans-Dec-2-enoyl-[acp] + H2O (R04535, EC 2.3.1.85, 4.2.1.-). Catalysed by fatty acid synthase, animal type: 105318687, 105334039, 105338805; 3-hydroxyacyl-thioester dehydratase, animal type: 105340412.
16) trans-Dec-2-enoyl-[acp] <=> Decanoyl-[acp]. Decanoyl-[acp] + NADP+ <=> trans-Dec-2-enoyl-[acp] + NADPH + H+ (R04962, EC 2.3.1.85, 1.3.1.-). Catalysed by fatty acid synthase, animal type: 105318687, 105334039, 105338805; mitochondrial enoyl-[acyl-carrier protein] reductase / trans-2-enoyl-CoA reductase: 105348492.
17) Decanoyl-[acp] + Malonyl-[acyl-carrier protein] <=> 3-Oxododecanoyl-[acp]. Decanoyl-[acp] + Malonyl-[acyl-carrier protein] <=> 3-Oxododecanoyl-[acp] + CO2 + Acyl-carrier protein (R04963, EC 2.3.1.179, 2.3.1.85). Catalysed by fatty acid synthase, animal type: 105318687, 105334039, 105338805; 3-oxoacyl-[acyl-carrier-protein] synthase II: 105333760.
18) 3-Oxododecanoyl-[acp] <=> (3R)-3-Hydroxydodecanoyl-[acyl-carrier protein]. (3R)-3-Hydroxydodecanoyl-[acyl-carrier protein] + NADP+ <=> 3-Oxododecanoyl-[acp] + NADPH + H+ (R04964, EC 2.3.1.85). Catalysed by fatty acid synthase, animal type: 105318687, 105334039, 105338805.
19) (3R)-3-Hydroxydodecanoyl-[acyl-carrier protein] <=> trans-Dodec-2-enoyl-[acp]. (3R)-3-Hydroxydodecanoyl-[acyl-carrier protein] <=> trans-Dodec-2-enoyl-[acp] + H2O (R04965, EC 2.3.1.85, 4.2.1.-). Catalysed by fatty acid synthase, animal type: 105318687, 105334039, 105338805; 3-hydroxyacyl-thioester dehydratase, animal type: 105340412.
20) trans-Dodec-2-enoyl-[acp] <=> Dodecanoyl-[acyl-carrier protein]. Dodecanoyl-[acyl-carrier protein] + NADP+ <=> trans-Dodec-2-enoyl-[acp] + NADPH + H+ (R04725, EC 2.3.1.85, 1.3.1.-). Catalysed by fatty acid synthase, animal type: 105318687, 105334039, 105338805; mitochondrial enoyl-[acyl-carrier protein] reductase / trans-2-enoyl-CoA reductase: 105348492.
21) Dodecanoyl-[acyl-carrier protein] + Malonyl-[acyl-carrier protein] <=> 3-Oxotetradecanoyl-[acp]. Dodecanoyl-[acyl-carrier protein] + Malonyl-[acyl-carrier protein] <=> 3-Oxotetradecanoyl-[acp] + CO2 + Acyl-carrier protein (R04726, EC 2.3.1.179, 2.3.1.85). Catalysed by fatty acid synthase, animal type: 105318687, 105334039, 105338805; 3-oxoacyl-[acyl-carrier-protein] synthase II: 105333760.
22) 3-Oxotetradecanoyl-[acp] <=> (3R)-3-Hydroxytetradecanoyl-[acyl-carrier protein]. (3R)-3-Hydroxytetradecanoyl-[acyl-carrier protein] + NADP+ <=> 3-Oxotetradecanoyl-[acp] + NADPH + H+ (R04566, EC 2.3.1.85). Catalysed by fatty acid synthase, animal type: 105318687, 105334039, 105338805.
23) (3R)-3-Hydroxytetradecanoyl-[acyl-carrier protein] <=> trans-Tetradec-2-enoyl-[acp]. (3R)-3-Hydroxytetradecanoyl-[acyl-carrier protein] <=> trans-Tetradec-2-enoyl-[acp] + H2O (R04568, EC 2.3.1.85, 4.2.1.-). Catalysed by fatty acid synthase, animal type: 105318687, 105334039, 105338805; 3-hydroxyacyl-thioester dehydratase, animal type: 105340412.
24) trans-Tetradec-2-enoyl-[acp] <=> Tetradecanoyl-[acp]. Tetradecanoyl-[acp] + NADP+ <=> trans-Tetradec-2-enoyl-[acp] + NADPH + H+ (R04967, EC 2.3.1.85, 1.3.1.-). Catalysed by fatty acid synthase, animal type: 105318687, 105334039, 105338805; mitochondrial enoyl-[acyl-carrier protein] reductase / trans-2-enoyl-CoA reductase: 105348492.
25) Tetradecanoyl-[acp] + Malonyl-[acyl-carrier protein] <=> 3-Oxohexadecanoyl-[acp]. Tetradecanoyl-[acp] + Malonyl-[acyl-carrier protein] <=> 3-Oxohexadecanoyl-[acp] + CO2 + Acyl-carrier protein (R04968, EC 2.3.1.179, 2.3.1.85). Catalysed by fatty acid synthase, animal type: 105318687, 105334039, 105338805; 3-oxoacyl-[acyl-carrier-protein] synthase II: 105333760.
26) 3-Oxohexadecanoyl-[acp] <=> (3R)-3-Hydroxypalmitoyl-[acyl-carrier protein]. (3R)-3-Hydroxypalmitoyl-[acyl-carrier protein] + NADP+ <=> 3-Oxohexadecanoyl-[acp] + NADPH + H+ (R04543, EC 2.3.1.85). Catalysed by fatty acid synthase, animal type: 105318687, 105334039, 105338805.
27) (3R)-3-Hydroxypalmitoyl-[acyl-carrier protein] <=> trans-Hexadec-2-enoyl-[acp]. (3R)-3-Hydroxypalmitoyl-[acyl-carrier protein] <=> trans-Hexadec-2-enoyl-[acp] + H2O (R04544, EC 2.3.1.85, 4.2.1.-). Catalysed by fatty acid synthase, animal type: 105318687, 105334039, 105338805; 3-hydroxyacyl-thioester dehydratase, animal type: 105340412.
28) trans-Hexadec-2-enoyl-[acp] <=> Hexadecanoyl-[acp]. Hexadecanoyl-[acp] + NADP+ <=> trans-Hexadec-2-enoyl-[acp] + NADPH + H+ (R04970, EC 2.3.1.85, 1.3.1.-). Catalysed by fatty acid synthase, animal type: 105318687, 105334039, 105338805; mitochondrial enoyl-[acyl-carrier protein] reductase / trans-2-enoyl-CoA reductase: 105348492.

Reaction sequence 2
1) Palmitoyl-CoA <=> trans-Hexadec-2-enoyl-CoA. Palmitoyl-CoA + FAD <=> trans-Hexadec-2-enoyl-CoA + FADH2 (R01279, EC 1.3.3.6, 1.3.8.7, 1.3.8.8, 1.3.8.9). Catalysed by acyl-CoA oxidase: 105319409, 105325279, 105330585, 105339789, 105346656; acyl-CoA dehydrogenase: 105321895; long-chain-acyl-CoA dehydrogenase: 105333437, 117687133; very long chain acyl-CoA dehydrogenase: 105344745.
2) trans-Hexadec-2-enoyl-CoA <=> (S)-3-Hydroxyhexadecanoyl-CoA. (S)-3-Hydroxyhexadecanoyl-CoA <=> trans-Hexadec-2-enoyl-CoA + H2O (R04738, EC 4.2.1.17). Catalysed by enoyl-CoA hydratase: 105341094; enoyl-CoA hydratase / 3-hydroxyacyl-CoA dehydrogenase / 3,2-trans-enoyl-CoA isomerase: 105343896, 117683556; enoyl-CoA hydratase / long-chain 3-hydroxyacyl-CoA dehydrogenase: 105342066.
3) (S)-3-Hydroxyhexadecanoyl-CoA <=> 3-Oxopalmitoyl-CoA. (S)-3-Hydroxyhexadecanoyl-CoA + NAD+ <=> 3-Oxopalmitoyl-CoA + NADH + H+ (R04737, EC 1.1.1.211, 1.1.1.35). Catalysed by 3-hydroxyacyl-CoA dehydrogenase: 105348652; enoyl-CoA hydratase / 3-hydroxyacyl-CoA dehydrogenase / 3,2-trans-enoyl-CoA isomerase: 105343896, 117683556; enoyl-CoA hydratase / long-chain 3-hydroxyacyl-CoA dehydrogenase: 105342066.
4) 3-Oxopalmitoyl-CoA <=> Tetradecanoyl-CoA + Acetyl-CoA. Tetradecanoyl-CoA + Acetyl-CoA <=> CoA + 3-Oxopalmitoyl-CoA (R03991, EC 2.3.1.16). Catalysed by acetyl-CoA acyltransferase 2: 105320064; acetyl-CoA acyltransferase: 105342065; acetyl-CoA acyltransferase 1: 105319875.
5) Tetradecanoyl-CoA <=> trans-Tetradec-2-enoyl-CoA. Tetradecanoyl-CoA + FAD <=> trans-Tetradec-2-enoyl-CoA + FADH2 (R03990, EC 1.3.3.6, 1.3.8.7, 1.3.8.8, 1.3.8.9). Catalysed by acyl-CoA oxidase: 105319409, 105325279, 105330585, 105339789, 105346656; acyl-CoA dehydrogenase: 105321895; long-chain-acyl-CoA dehydrogenase: 105333437, 117687133; very long chain acyl-CoA dehydrogenase: 105344745.
6) trans-Tetradec-2-enoyl-CoA <=> (S)-3-Hydroxytetradecanoyl-CoA. (S)-3-Hydroxytetradecanoyl-CoA <=> trans-Tetradec-2-enoyl-CoA + H2O (R04740, EC 4.2.1.17). Catalysed by enoyl-CoA hydratase: 105341094; enoyl-CoA hydratase / 3-hydroxyacyl-CoA dehydrogenase / 3,2-trans-enoyl-CoA isomerase: 105343896, 117683556; enoyl-CoA hydratase / long-chain 3-hydroxyacyl-CoA dehydrogenase: 105342066.
7) (S)-3-Hydroxytetradecanoyl-CoA <=> 3-Oxotetradecanoyl-CoA. (S)-3-Hydroxytetradecanoyl-CoA + NAD+ <=> 3-Oxotetradecanoyl-CoA + NADH (R04739, EC 1.1.1.211, 1.1.1.35). Catalysed by 3-hydroxyacyl-CoA dehydrogenase: 105348652; enoyl-CoA hydratase / 3-hydroxyacyl-CoA dehydrogenase / 3,2-trans-enoyl-CoA isomerase: 105343896, 117683556; enoyl-CoA hydratase / long-chain 3-hydroxyacyl-CoA dehydrogenase: 105342066.
8) 3-Oxotetradecanoyl-CoA <=> Lauroyl-CoA + Acetyl-CoA. Lauroyl-CoA + Acetyl-CoA <=> CoA + 3-Oxotetradecanoyl-CoA (R03858, EC 2.3.1.16). Catalysed by acetyl-CoA acyltransferase 2: 105320064; acetyl-CoA acyltransferase: 105342065; acetyl-CoA acyltransferase 1: 105319875.
9) Lauroyl-CoA <=> 2-trans-Dodecenoyl-CoA. Lauroyl-CoA + FAD <=> 2-trans-Dodecenoyl-CoA + FADH2 (R03857, EC 1.3.3.6, 1.3.8.7, 1.3.8.8). Catalysed by acyl-CoA oxidase: 105319409, 105325279, 105330585, 105339789, 105346656; acyl-CoA dehydrogenase: 105321895; long-chain-acyl-CoA dehydrogenase: 105333437, 117687133.
10) 2-trans-Dodecenoyl-CoA <=> (S)-3-Hydroxydodecanoyl-CoA. (S)-3-Hydroxydodecanoyl-CoA <=> 2-trans-Dodecenoyl-CoA + H2O (R04170, EC 4.2.1.17). Catalysed by enoyl-CoA hydratase: 105341094; enoyl-CoA hydratase / 3-hydroxyacyl-CoA dehydrogenase / 3,2-trans-enoyl-CoA isomerase: 105343896, 117683556; enoyl-CoA hydratase / long-chain 3-hydroxyacyl-CoA dehydrogenase: 105342066.
11) (S)-3-Hydroxydodecanoyl-CoA <=> 3-Oxododecanoyl-CoA. (S)-3-Hydroxydodecanoyl-CoA + NAD+ <=> 3-Oxododecanoyl-CoA + NADH + H+ (R04741, EC 1.1.1.211, 1.1.1.35). Catalysed by 3-hydroxyacyl-CoA dehydrogenase: 105348652; enoyl-CoA hydratase / 3-hydroxyacyl-CoA dehydrogenase / 3,2-trans-enoyl-CoA isomerase: 105343896, 117683556; enoyl-CoA hydratase / long-chain 3-hydroxyacyl-CoA dehydrogenase: 105342066.
12) 3-Oxododecanoyl-CoA <=> Decanoyl-CoA + Acetyl-CoA. Decanoyl-CoA + Acetyl-CoA <=> CoA + 3-Oxododecanoyl-CoA (R04742, EC 2.3.1.16). Catalysed by acetyl-CoA acyltransferase 2: 105320064; acetyl-CoA acyltransferase: 105342065; acetyl-CoA acyltransferase 1: 105319875.
13) Decanoyl-CoA <=> trans-Dec-2-enoyl-CoA. Decanoyl-CoA + FAD <=> trans-Dec-2-enoyl-CoA + FADH2 (R04754, EC 1.3.3.6, 1.3.8.7, 1.3.8.8). Catalysed by acyl-CoA oxidase: 105319409, 105325279, 105330585, 105339789, 105346656; acyl-CoA dehydrogenase: 105321895; long-chain-acyl-CoA dehydrogenase: 105333437, 117687133.
14) trans-Dec-2-enoyl-CoA <=> (S)-Hydroxydecanoyl-CoA. (S)-Hydroxydecanoyl-CoA <=> trans-Dec-2-enoyl-CoA + H2O (R04744, EC 4.2.1.17). Catalysed by enoyl-CoA hydratase: 105341094; enoyl-CoA hydratase / 3-hydroxyacyl-CoA dehydrogenase / 3,2-trans-enoyl-CoA isomerase: 105343896, 117683556; enoyl-CoA hydratase / long-chain 3-hydroxyacyl-CoA dehydrogenase: 105342066.
15) (S)-Hydroxydecanoyl-CoA <=> 3-Oxodecanoyl-CoA. (S)-Hydroxydecanoyl-CoA + NAD+ <=> 3-Oxodecanoyl-CoA + NADH + H+ (R04743, EC 1.1.1.211, 1.1.1.35). Catalysed by 3-hydroxyacyl-CoA dehydrogenase: 105348652; enoyl-CoA hydratase / 3-hydroxyacyl-CoA dehydrogenase / 3,2-trans-enoyl-CoA isomerase: 105343896, 117683556; enoyl-CoA hydratase / long-chain 3-hydroxyacyl-CoA dehydrogenase: 105342066.
16) 3-Oxodecanoyl-CoA <=> Octanoyl-CoA + Acetyl-CoA. Octanoyl-CoA + Acetyl-CoA <=> CoA + 3-Oxodecanoyl-CoA (R03778, EC 2.3.1.16). Catalysed by acetyl-CoA acyltransferase 2: 105320064; acetyl-CoA acyltransferase: 105342065; acetyl-CoA acyltransferase 1: 105319875.
17) Octanoyl-CoA <=> trans-Oct-2-enoyl-CoA. Octanoyl-CoA + FAD <=> trans-Oct-2-enoyl-CoA + FADH2 (R03777, EC 1.3.3.6, 1.3.8.7, 1.3.8.8). Catalysed by acyl-CoA oxidase: 105319409, 105325279, 105330585, 105339789, 105346656; acyl-CoA dehydrogenase: 105321895; long-chain-acyl-CoA dehydrogenase: 105333437, 117687133.
18) trans-Oct-2-enoyl-CoA <=> (S)-3-Hydroxyoctanoyl-CoA. (S)-3-Hydroxyoctanoyl-CoA <=> trans-Oct-2-enoyl-CoA + H2O (R04746, EC 4.2.1.17). Catalysed by enoyl-CoA hydratase: 105341094; enoyl-CoA hydratase / 3-hydroxyacyl-CoA dehydrogenase / 3,2-trans-enoyl-CoA isomerase: 105343896, 117683556; enoyl-CoA hydratase / long-chain 3-hydroxyacyl-CoA dehydrogenase: 105342066.
19) (S)-3-Hydroxyoctanoyl-CoA <=> 3-Oxooctanoyl-CoA. (S)-3-Hydroxyoctanoyl-CoA + NAD+ <=> 3-Oxooctanoyl-CoA + NADH + H+ (R04745, EC 1.1.1.211, 1.1.1.35). Catalysed by 3-hydroxyacyl-CoA dehydrogenase: 105348652; enoyl-CoA hydratase / 3-hydroxyacyl-CoA dehydrogenase / 3,2-trans-enoyl-CoA isomerase: 105343896, 117683556; enoyl-CoA hydratase / long-chain 3-hydroxyacyl-CoA dehydrogenase: 105342066.
20) 3-Oxooctanoyl-CoA <=> Hexanoyl-CoA + Acetyl-CoA. Hexanoyl-CoA + Acetyl-CoA <=> CoA + 3-Oxooctanoyl-CoA (R04747, EC 2.3.1.16). Catalysed by acetyl-CoA acyltransferase 2: 105320064; acetyl-CoA acyltransferase: 105342065; acetyl-CoA acyltransferase 1: 105319875.
21) Hexanoyl-CoA <=> trans-Hex-2-enoyl-CoA. Hexanoyl-CoA + FAD <=> trans-Hex-2-enoyl-CoA + FADH2 (R04751, EC 1.3.3.6, 1.3.8.1, 1.3.8.5, 1.3.8.7, 1.3.8.8). Catalysed by acyl-CoA oxidase: 105319409, 105325279, 105330585, 105339789, 105346656; butyryl-CoA dehydrogenase: 105344312; acyl-CoA dehydrogenase: 105321895; long-chain-acyl-CoA dehydrogenase: 105333437, 117687133; short-chain 2-methylacyl-CoA dehydrogenase: 105329007.
22) trans-Hex-2-enoyl-CoA <=> (S)-Hydroxyhexanoyl-CoA. (S)-Hydroxyhexanoyl-CoA <=> trans-Hex-2-enoyl-CoA + H2O (R04749, EC 4.2.1.17). Catalysed by enoyl-CoA hydratase: 105341094; enoyl-CoA hydratase / 3-hydroxyacyl-CoA dehydrogenase / 3,2-trans-enoyl-CoA isomerase: 105343896, 117683556; enoyl-CoA hydratase / long-chain 3-hydroxyacyl-CoA dehydrogenase: 105342066.
23) (S)-Hydroxyhexanoyl-CoA <=> 3-Oxohexanoyl-CoA. (S)-Hydroxyhexanoyl-CoA + NAD+ <=> 3-Oxohexanoyl-CoA + NADH + H+ (R04748, EC 1.1.1.211, 1.1.1.35). Catalysed by 3-hydroxyacyl-CoA dehydrogenase: 105348652; enoyl-CoA hydratase / 3-hydroxyacyl-CoA dehydrogenase / 3,2-trans-enoyl-CoA isomerase: 105343896, 117683556; enoyl-CoA hydratase / long-chain 3-hydroxyacyl-CoA dehydrogenase: 105342066.
24) 3-Oxohexanoyl-CoA <=> Butanoyl-CoA + Acetyl-CoA. Acetyl-CoA + Butanoyl-CoA <=> CoA + 3-Oxohexanoyl-CoA (R01177, EC 2.3.1.16, 2.3.1.9). Catalysed by acetyl-CoA C-acetyltransferase: 105339623, 105348136; acetyl-CoA acyltransferase 2: 105320064; acetyl-CoA acyltransferase: 105342065; acetyl-CoA acyltransferase 1: 105319875.
25) Butanoyl-CoA <=> Crotonoyl-CoA. Butanoyl-CoA + FAD <=> FADH2 + Crotonoyl-CoA (R01175, EC 1.3.3.6, 1.3.8.1, 1.3.8.7). Catalysed by acyl-CoA oxidase: 105319409, 105325279, 105330585, 105339789, 105346656; butyryl-CoA dehydrogenase: 105344312; acyl-CoA dehydrogenase: 105321895; short-chain 2-methylacyl-CoA dehydrogenase: 105329007.
26) Crotonoyl-CoA <=> (S)-3-Hydroxybutanoyl-CoA. (S)-3-Hydroxybutanoyl-CoA <=> Crotonoyl-CoA + H2O (R03026, EC 4.2.1.17). Catalysed by enoyl-CoA hydratase: 105341094; enoyl-CoA hydratase / 3-hydroxyacyl-CoA dehydrogenase / 3,2-trans-enoyl-CoA isomerase: 105343896, 117683556; enoyl-CoA hydratase / long-chain 3-hydroxyacyl-CoA dehydrogenase: 105342066.
27) (S)-3-Hydroxybutanoyl-CoA <=> Acetoacetyl-CoA. (S)-3-Hydroxybutanoyl-CoA + NAD+ <=> Acetoacetyl-CoA + NADH + H+ (R01975, EC 1.1.1.35). Catalysed by 3-hydroxyacyl-CoA dehydrogenase: 105348652; enoyl-CoA hydratase / 3-hydroxyacyl-CoA dehydrogenase / 3,2-trans-enoyl-CoA isomerase: 105343896, 117683556.
28) Acetoacetyl-CoA <=> Acetyl-CoA. 2 Acetyl-CoA <=> CoA + Acetoacetyl-CoA (R00238, EC 2.3.1.16, 2.3.1.9). Catalysed by acetyl-CoA C-acetyltransferase: 105339623, 105348136; acetyl-CoA acyltransferase 2: 105320064; acetyl-CoA acyltransferase: 105342065; acetyl-CoA acyltransferase 1: 105319875.

Reaction sequence 3
1) Acyl-CoA + Acetyl-CoA => 3-Oxoacyl-CoA. Acyl-CoA + Acetyl-CoA <=> CoA + 3-Oxoacyl-CoA (R00391, EC 2.3.1.16). Catalysed by acetyl-CoA acyltransferase 2: 105320064; acetyl-CoA acyltransferase: 105342065.
2) 3-Oxoacyl-CoA => (3S)-3-Hydroxyacyl-CoA. (3S)-3-Hydroxyacyl-CoA + NAD+ <=> 3-Oxoacyl-CoA + NADH + H+ (R01778, EC 1.1.1.211, 1.1.1.35). Catalysed by 3-hydroxyacyl-CoA dehydrogenase: 105348652; enoyl-CoA hydratase / long-chain 3-hydroxyacyl-CoA dehydrogenase: 105342066.
3) (3S)-3-Hydroxyacyl-CoA => trans-2,3-Dehydroacyl-CoA. (3S)-3-Hydroxyacyl-CoA <=> trans-2,3-Dehydroacyl-CoA + H2O (R02685, EC 4.2.1.17). Catalysed by enoyl-CoA hydratase: 105341094; enoyl-CoA hydratase / long-chain 3-hydroxyacyl-CoA dehydrogenase: 105342066.
4) trans-2,3-Dehydroacyl-CoA => Acyl-CoA. Acyl-CoA + NADP+ <=> trans-2,3-Dehydroacyl-CoA + NADPH + H+ (R07162, EC 1.3.1.38). Catalysed by mitochondrial enoyl-[acyl-carrier protein] reductase / trans-2-enoyl-CoA reductase: 105348492.
5) From the substrate of step 1: Butanoyl-CoA + Acetyl-CoA <=> 3-Oxohexanoyl-CoA. Reaction R01177 (105339623, 105348136, 105320064, 105342065, 105319875), as in step 24 of reaction sequence 2.
6) 3-Oxohexanoyl-CoA <=> (S)-Hydroxyhexanoyl-CoA. Reaction R04748 (105348652, 105343896, 117683556, 105342066), as in step 23 of reaction sequence 2.
7) (S)-Hydroxyhexanoyl-CoA <=> trans-Hex-2-enoyl-CoA. Reaction R04749 (105341094, 105343896, 117683556, 105342066), as in step 22 of reaction sequence 2.
8) trans-Hex-2-enoyl-CoA <=> Hexanoyl-CoA. trans-Hex-2-enoyl-CoA + NADPH + H+ <=> Hexanoyl-CoA + NADP+ (R06985, EC 1.3.1.38). Catalysed by mitochondrial enoyl-[acyl-carrier protein] reductase / trans-2-enoyl-CoA reductase: 105348492.
9) Hexanoyl-CoA + Acetyl-CoA <=> 3-Oxooctanoyl-CoA. Reaction R04747 (105320064, 105342065, 105319875), as in step 20 of reaction sequence 2.
10) 3-Oxooctanoyl-CoA <=> (S)-3-Hydroxyoctanoyl-CoA. Reaction R04745 (105348652, 105343896, 117683556, 105342066), as in step 19 of reaction sequence 2.
11) (S)-3-Hydroxyoctanoyl-CoA <=> trans-Oct-2-enoyl-CoA. Reaction R04746 (105341094, 105343896, 117683556, 105342066), as in step 18 of reaction sequence 2.
12) trans-Oct-2-enoyl-CoA <=> Octanoyl-CoA. Octanoyl-CoA + NADP+ <=> trans-Oct-2-enoyl-CoA + NADPH + H+ (R03776, EC 1.3.1.38). Catalysed by mitochondrial enoyl-[acyl-carrier protein] reductase / trans-2-enoyl-CoA reductase: 105348492.
13) Octanoyl-CoA + Acetyl-CoA <=> 3-Oxodecanoyl-CoA. Reaction R03778 (105320064, 105342065, 105319875), as in step 16 of reaction sequence 2.
14) 3-Oxodecanoyl-CoA <=> (S)-Hydroxydecanoyl-CoA. Reaction R04743 (105348652, 105343896, 117683556, 105342066), as in step 15 of reaction sequence 2.
15) (S)-Hydroxydecanoyl-CoA <=> trans-Dec-2-enoyl-CoA. Reaction R04744 (105341094, 105343896, 117683556, 105342066), as in step 14 of reaction sequence 2.
16) trans-Dec-2-enoyl-CoA <=> Decanoyl-CoA. Decanoyl-CoA + NADP+ <=> trans-Dec-2-enoyl-CoA + NADPH + H+ (R04753, EC 1.3.1.38). Catalysed by mitochondrial enoyl-[acyl-carrier protein] reductase / trans-2-enoyl-CoA reductase: 105348492.
17) Decanoyl-CoA + Acetyl-CoA <=> 3-Oxododecanoyl-CoA. Reaction R04742 (105320064, 105342065, 105319875), as in step 12 of reaction sequence 2.
18) 3-Oxododecanoyl-CoA <=> (S)-3-Hydroxydodecanoyl-CoA. Reaction R04741 (105348652, 105343896, 117683556, 105342066), as in step 11 of reaction sequence 2.
19) (S)-3-Hydroxydodecanoyl-CoA <=> 2-trans-Dodecenoyl-CoA. Reaction R04170 (105341094, 105343896, 117683556, 105342066), as in step 10 of reaction sequence 2.
20) 2-trans-Dodecenoyl-CoA <=> Lauroyl-CoA. Lauroyl-CoA + NADP+ <=> 2-trans-Dodecenoyl-CoA + NADPH + H+ (R03856, EC 1.3.1.38). Catalysed by mitochondrial enoyl-[acyl-carrier protein] reductase / trans-2-enoyl-CoA reductase: 105348492.
21) Lauroyl-CoA + Acetyl-CoA <=> 3-Oxotetradecanoyl-CoA. Reaction R03858 (105320064, 105342065, 105319875), as in step 8 of reaction sequence 2.
22) 3-Oxotetradecanoyl-CoA <=> (S)-3-Hydroxytetradecanoyl-CoA. Reaction R04739 (105348652, 105343896, 117683556, 105342066), as in step 7 of reaction sequence 2.
23) (S)-3-Hydroxytetradecanoyl-CoA <=> trans-Tetradec-2-enoyl-CoA. Reaction R04740 (105341094, 105343896, 117683556, 105342066), as in step 6 of reaction sequence 2.
24) trans-Tetradec-2-enoyl-CoA <=> Tetradecanoyl-CoA. Tetradecanoyl-CoA + NADP+ <=> trans-Tetradec-2-enoyl-CoA + NADPH + H+ (R03989, EC 1.3.1.38). Catalysed by mitochondrial enoyl-[acyl-carrier protein] reductase / trans-2-enoyl-CoA reductase: 105348492.
25) Tetradecanoyl-CoA + Acetyl-CoA <=> 3-Oxopalmitoyl-CoA. Reaction R03991 (105320064, 105342065, 105319875), as in step 4 of reaction sequence 2.
26) 3-Oxopalmitoyl-CoA <=> (S)-3-Hydroxyhexadecanoyl-CoA. Reaction R04737 (105348652, 105343896, 117683556, 105342066), as in step 3 of reaction sequence 2.
27) (S)-3-Hydroxyhexadecanoyl-CoA <=> trans-Hexadec-2-enoyl-CoA. Reaction R04738 (105341094, 105343896, 117683556, 105342066), as in step 2 of reaction sequence 2.
28) trans-Hexadec-2-enoyl-CoA <=> Palmitoyl-CoA. Palmitoyl-CoA + NADP+ <=> trans-Hexadec-2-enoyl-CoA + NADPH + H+ (R01278, EC 1.3.1.38). Catalysed by mitochondrial enoyl-[acyl-carrier protein] reductase / trans-2-enoyl-CoA reductase: 105348492.

Reaction sequence 4
1) Dolichyl phosphate <=> N-Acetyl-D-glucosaminyldiphosphodolichol. UDP-N-acetyl-alpha-D-glucosamine + Dolichyl phosphate <=> UMP + N-Acetyl-D-glucosaminyldiphosphodolichol (R05969, EC 2.7.8.15). Catalysed by UDP-N-acetylglucosamine--dolichyl-phosphate N-acetylglucosaminephosphotransferase: 105344357.
2) N-Acetyl-D-glucosaminyldiphosphodolichol <=> N,N'-Chitobiosyldiphosphodolichol. UDP-N-acetyl-D-glucosamine + N-Acetyl-D-glucosaminyldiphosphodolichol <=> UDP + N,N'-Chitobiosyldiphosphodolichol (R05970, EC 2.4.1.141). Catalysed by beta-1,4-N-acetylglucosaminyltransferase: 105338597; beta-1,4-N-acetylglucosaminyltransferase: 105333715.
3) N,N'-Chitobiosyldiphosphodolichol <=> (GlcNAc)2 (Man)1 (PP-Dol)1. GDP-D-mannose + N,N'-Chitobiosyldiphosphodolichol <=> GDP + G00003 (R05972, EC 2.4.1.142). Catalysed by beta-1,4-mannosyltransferase: 105345972.
4) (GlcNAc)2 (Man)1 (PP-Dol)1 <=> (GlcNAc)2 (Man)2 (PP-Dol)1. GDP-D-mannose + G00003 <=> GDP + G00004 (R05973, EC 2.4.1.132). Catalysed by alpha-1,3/alpha-1,6-mannosyltransferase: 105336633.
5) (GlcNAc)2 (Man)2 (PP-Dol)1 <=> (GlcNAc)2 (Man)3 (PP-Dol)1. GDP-D-mannose + G00004 <=> GDP + G00005 (R06238, EC 2.4.1.257). Catalysed by alpha-1,3/alpha-1,6-mannosyltransferase: 105336633.
6) (GlcNAc)2 (Man)3 (PP-Dol)1 <=> (GlcNAc)2 (Man)4 (PP-Dol)1. G00005 + GDP-D-mannose <=> G10526 + GDP (R06127, EC 2.4.1.131). Catalysed by alpha-1,2-mannosyltransferase: 105324377.
7) (GlcNAc)2 (Man)4 (PP-Dol)1 <=> (GlcNAc)2 (Man)5 (PP-Dol)1. G10526 + GDP-D-mannose <=> G00006 + GDP (R06128, EC 2.4.1.131). Catalysed by alpha-1,2-mannosyltransferase: 105324377.
8) (GlcNAc)2 (Man)5 (PP-Dol)1 <=> (GlcNAc)2 (Man)6 (PP-Dol)1. Dolichyl phosphate D-mannose + G00006 <=> Dolichyl phosphate + G10595 (R06258, EC 2.4.1.258). Catalysed by alpha-1,3-mannosyltransferase: 105346658.
9) (GlcNAc)2 (Man)6 (PP-Dol)1 <=> (GlcNAc)2 (Man)7 (PP-Dol)1. Dolichyl phosphate D-mannose + G10595 <=> Dolichyl phosphate + G10596 (R06259, EC 2.4.1.259). Catalysed by alpha-1,2-mannosyltransferase: 105325334, 105329206.
10) (GlcNAc)2 (Man)7 (PP-Dol)1 <=> (GlcNAc)2 (Man)8 (PP-Dol)1. Dolichyl phosphate D-mannose + G10596 <=> Dolichyl phosphate + G10597 (R06260, EC 2.4.1.260). Catalysed by alpha-1,6-mannosyltransferase: 105322567.
11) (GlcNAc)2 (Man)8 (PP-Dol)1 <=> (GlcNAc)2 (Man)9 (PP-Dol)1. Dolichyl phosphate D-mannose + G10597 <=> Dolichyl phosphate + G00007 (R06261, EC 2.4.1.261). Catalysed by alpha-1,2-mannosyltransferase: 105325334, 105329206.
12) From the substrate of step 1: Dolichyl phosphate <=> Dolichyl beta-D-glucosyl phosphate. UDP-glucose + Dolichyl phosphate <=> UDP + Dolichyl beta-D-glucosyl phosphate (R01005, EC 2.4.1.117). Catalysed by dolichyl-phosphate beta-glucosyltransferase: 105336534.
13) Dolichyl beta-D-glucosyl phosphate + (GlcNAc)2 (Man)9 (PP-Dol)1 <=> (Glc)1 (GlcNAc)2 (Man)9 (PP-Dol)1. Dolichyl D-glucosyl phosphate + G00007 <=> Dolichyl phosphate + G10598 (R06262, EC 2.4.1.267). Catalysed by alpha-1,3-glucosyltransferase: 105344039.
14) (Glc)1 (GlcNAc)2 (Man)9 (PP-Dol)1 <=> (Glc)2 (GlcNAc)2 (Man)9 (PP-Dol)1. Dolichyl D-glucosyl phosphate + G10598 <=> Dolichyl phosphate + G10599 (R06263, EC 2.4.1.265). Catalysed by alpha-1,3-glucosyltransferase: 105346207.
15) (Glc)2 (GlcNAc)2 (Man)9 (PP-Dol)1 <=> (Glc)3 (GlcNAc)2 (Man)9 (PP-Dol)1. Dolichyl D-glucosyl phosphate + G10599 <=> Dolichyl phosphate + G00008 (R06264, EC 2.4.1.256). Catalysed by alpha-1,2-glucosyltransferase: 105332981.

Reaction sequence 5
1) Acetyl-CoA + Oxaloacetate <=> Citrate. Citrate + CoA <=> Acetyl-CoA + H2O + Oxaloacetate (R00351, EC 2.3.3.1). Catalysed by citrate synthase: 105328869.
2) Citrate <=> Isocitrate. Citrate <=> cis-Aconitate + H2O (R01325, EC 4.2.1.3). Catalysed by aconitate hydratase: 105317044, 105338798. Then: Isocitrate <=> cis-Aconitate + H2O (R01900, EC 4.2.1.3). Catalysed by aconitate hydratase: 105317044, 105338798. Alternatively: Citrate <=> Isocitrate (R01324, EC 4.2.1.3). Catalysed by aconitate hydratase: 105317044, 105338798.
3) Isocitrate <=> 2-Oxoglutarate. Isocitrate + NADP+ <=> Oxalosuccinate + NADPH + H+ (R01899, EC 1.1.1.42). Catalysed by isocitrate dehydrogenase: 105330227, 105343391. Then: Oxalosuccinate <=> 2-Oxoglutarate + CO2 (R00268, EC 1.1.1.42). Catalysed by isocitrate dehydrogenase: 105330227, 105343391. Alternatively: Isocitrate + NADP+ <=> 2-Oxoglutarate + CO2 + NADPH + H+ (R00267, EC 1.1.1.42). Catalysed by isocitrate dehydrogenase: 105330227, 105343391. Alternatively: Isocitrate + NAD+ <=> 2-Oxoglutarate + CO2 + NADH + H+ (R00709, EC 1.1.1.41). Catalysed by isocitrate dehydrogenase (NAD+): 105326646, 105334926, 105349203.
4) 2-Oxoglutarate + Enzyme N6-(lipoyl)lysine => [Dihydrolipoyllysine-residue succinyltransferase] S-succinyldihydrolipoyllysine. 2-Oxoglutarate + Thiamin diphosphate <=> 3-Carboxy-1-hydroxypropyl-ThPP + CO2 (R00621, EC 1.2.4.2). Catalysed by 2-oxoglutarate dehydrogenase E1 component: 105334026. Then: 3-Carboxy-1-hydroxypropyl-ThPP + Enzyme N6-(lipoyl)lysine <=> [Dihydrolipoyllysine-residue succinyltransferase] S-succinyldihydrolipoyllysine + Thiamin diphosphate (R03316, EC 1.2.4.2). Catalysed by 2-oxoglutarate dehydrogenase E1 component: 105334026. Alternatively: 2-Oxoglutarate + Enzyme N6-(lipoyl)lysine <=> [Dihydrolipoyllysine-residue succinyltransferase] S-succinyldihydrolipoyllysine + CO2 (R01700, EC 1.2.4.2). Catalysed by 2-oxoglutarate dehydrogenase E1 component: 105334026.
5) [Dihydrolipoyllysine-residue succinyltransferase] S-succinyldihydrolipoyllysine => Succinyl-CoA + Enzyme N6-(dihydrolipoyl)lysine. Succinyl-CoA + Enzyme N6-(dihydrolipoyl)lysine <=> CoA + [Dihydrolipoyllysine-residue succinyltransferase] S-succinyldihydrolipoyllysine (R02570, EC 2.3.1.61). Catalysed by 2-oxoglutarate dehydrogenase E2 component (dihydrolipoamide succinyltransferase): 105345932.
6) Enzyme N6-(dihydrolipoyl)lysine <=> Enzyme N6-(lipoyl)lysine. Enzyme N6-(dihydrolipoyl)lysine + NAD+ <=> Enzyme N6-(lipoyl)lysine + NADH + H+ (R07618, EC 1.8.1.4). Catalysed by dihydrolipoyl dehydrogenase: 105339502.
7) Succinyl-CoA <=> Succinate. GTP + Succinate + CoA <=> GDP + Orthophosphate + Succinyl-CoA (R00432, EC 6.2.1.4). Catalysed by succinyl-CoA synthetase alpha subunit: 105319941; succinyl-CoA synthetase beta subunit: 105326324, 105328773. Alternatively: ITP + Succinate + CoA <=> IDP + Orthophosphate + Succinyl-CoA (R00727, EC 6.2.1.4). Catalysed by succinyl-CoA synthetase alpha subunit: 105319941; succinyl-CoA synthetase beta subunit: 105326324, 105328773.
8) Succinate <=> Fumarate. Quinone + Succinate <=> Hydroquinone + Fumarate (R02164, EC 1.3.5.1). Catalysed by succinate dehydrogenase (ubiquinone) flavoprotein subunit: 105337089; succinate dehydrogenase (ubiquinone) iron-sulfur subunit: 105341248; succinate dehydrogenase (ubiquinone) cytochrome b560 subunit: 105332143; succinate dehydrogenase (ubiquinone) membrane anchor subunit: 105338659.
9) Fumarate <=> (S)-Malate. (S)-Malate <=> Fumarate + H2O (R01082, EC 4.2.1.2). Catalysed by fumarate hydratase, class I: 105322330; fumarate hydratase, class II: 105320391.

Name of this pathway: Metabolic pathways - Magallana gigas (Pacific oyster)
KEGG pathway crg01100
Class: Pathway map
